Fatty acid biosynthesis in Finegoldia magna
Subsystem of 1260.11 (emmamglass/ProbioticsAndWomensHealth), a genome-scale metabolic model of Finegoldia magna. It holds 11 reactions and 4 genes.
The model file names no subsystems; reactions are grouped by the subsystem or pathway that their identifiers have in BiGG, VMH, KEGG or MetaCyc, so a group may be only a fragment of its pathway.
The model names genes by KEGG entries, such as fma:FMG_1119. These are probably homologs, not this organism's own genes.

- Octanoyl-ACP + H2O <-> octanoate + H+ + ACP in the cytosol. Fatty-Acyl-Acp Hydrolase (N-C8:0) (EC 3.1.2.-, 3.1.2.14), encoded by fma:FMG_1119.
- Decanoyl-ACP + H2O <-> Decanoate + H+ + ACP in the cytosol. Fatty-Acyl-Acp Hydrolase (N-C10:0) (EC 3.1.2.-, 3.1.2.14), encoded by fma:FMG_1119.
- Dodecanoyl-ACP + H2O <-> ddca + H+ + ACP in the cytosol. 3.1.2.21-RXN (EC 3.1.2.14), encoded by fma:FMG_1119.
- R-3-hydroxypalmitoyl-acyl-carrierprotein- + NADP + 2 H+ <-> 3-oxohexadecanoyl-acp + NADPH in the cytosol. (3R)-3-Hydroxypalmitoyl-[acyl-carrier-protein]:NADP+ oxidoreductase (EC 1.1.1.100, 2.3.1.85, 2.3.1.86), encoded by fma:FMG_0818 or dwd:DSCW_59070.
- D-3-Hydroxydodecanoyl-[acp] + NADP <-> 3-oxododecanoyl-acp + NADPH in the cytosol. 3-Oxo-Dodecanoyl-[Acyl-Carrier Protein] Reductase (EC 1.1.1.100, 2.3.1.85, 2.3.1.86), encoded by fma:FMG_0818 or dwd:DSCW_59070.
- (R)-3-Hydroxydecanoyl-[acyl-carrier protein] + NADP <-> 3-oxodecanoyl-acp + NADPH + H+ in the cytosol. (3R)-3-Hydroxydecanoyl-[acyl-carrier-protein]:NADP+ oxidoreductase (EC 1.1.1.100, 2.3.1.85, 2.3.1.86), encoded by fma:FMG_0818 or dwd:DSCW_59070.
- (R)-3-Hydroxybutanoyl-[acyl-carrier protein] + NADP <-> Acetoacetyl-ACP + NADPH in the cytosol. (3R)-3-Hydroxybutanoyl-[acyl-carrier protein]:NADP+ oxidoreductase (EC 1.1.1.100, 2.3.1.85, 2.3.1.86), encoded by fma:FMG_0818 or dwd:DSCW_59070.
- HMA + NADP <-> 3-oxotetradecanoyl-acp + NADPH in the cytosol. 3-Oxo-Meristoyl-[Acyl-Carrier Protein] Reductase (EC 1.1.1.100, 2.3.1.85, 2.3.1.86), encoded by fma:FMG_0818 or dwd:DSCW_59070.
- (R)-3-Hydroxyoctanoyl-[acyl-carrier protein] + NADP <-> 3-oxooctanoyl-acp + NADPH + H+ in the cytosol. (3R)-3-Hydroxyoctanoyl-[acyl-carrier-protein]:NADP+ oxidoreductase (EC 1.1.1.100, 2.3.1.85, 2.3.1.86), encoded by fma:FMG_0818 or dwd:DSCW_59070.
- D-3-Hydroxyhexanoyl-[acp] + NADP <-> 3-Oxohexanoyl-[acp] + NADPH in the cytosol. 3-Hydroxyhexanoyl-[Acyl-Carrier Protein] Reductase (EC 1.1.1.100, 2.3.1.85, 2.3.1.86), encoded by fma:FMG_0818 or dwd:DSCW_59070.
- Palmitate + ATP + CoA -> Palmitoyl-CoA + PPi + AMP + H+ in the cytosol. Acyl-Coenzyme A Ligase (EC 6.2.1.3), encoded by cdy:F3K33_18190.

Genes: fma:FMG_1119, fma:FMG_0818, dwd:DSCW_59070, cdy:F3K33_18190